MGYG000311145.gff (ParkinsonLab/ChickenGIT_modeling): pentose phosphate pathway (partial)
Organism: an organism or community that the file does not name
9 reactions and 1 gene.

1. D-Fructose 6-phosphate:D-glyceraldehyde-3-phosphate glycolaldehyde transferase, EC 2.2.1.1
   D-fructose-6-phosphate + Glyceraldehyde3-phosphate <=> D-Xylulose5-phosphate + D-Erythrose4-phosphate  (cytosol)
   Genes: MGYG000311145_3_31940_33859

2. Sedoheptulose-7-phosphate:D-glyceraldehyde-3-phosphate glycolaldehyde transferase, EC 2.2.1.1
   Glyceraldehyde3-phosphate + Sedoheptulose7-phosphate <=> D-Xylulose5-phosphate + ribose-5-phosphate  (cytosol)
   Genes: MGYG000311145_3_31940_33859

3. sedoheptulose-7-phosphate:D-glyceraldehyde-3-phosphate glycolaldehydetransferase, EC 2.2.1.1
   ribose-5-phosphate + Aminofructose 6-phosphate <=> Sedoheptulose7-phosphate + Iminoerythrose 4-phosphate  (cytosol)
   Genes: MGYG000311145_3_31940_33859

4. D-Sedoheptulose-7-phosphate:thiamin diphosphate glycolaldehydetransferase, EC 2.2.1.1
   Sedoheptulose7-phosphate + TPP <=> ribose-5-phosphate + 2-(1,2-Dihydroxyethyl)-TPP  (cytosol)
   Genes: MGYG000311145_3_31940_33859

5. D-xylulose-5-phosphate:thiamin diphosphate glycolaldehydetransferase, EC 2.2.1.1
   D-Xylulose5-phosphate + TPP <=> Glyceraldehyde3-phosphate + 2-(1,2-Dihydroxyethyl)-TPP  (cytosol)
   Genes: MGYG000311145_3_31940_33859

6. Sedoheptulose-7-phosphate:D-glyceraldehyde-3-phosphate glycolaldehyde transferase, EC 2.2.1.1
   Glyceraldehyde3-phosphate + Sedoheptulose7-phosphate <=> D-Xylulose5-phosphate + alpha-D-Ribose 5-phosphate  (cytosol)
   Genes: MGYG000311145_3_31940_33859

7. beta-D-Fructose 6-phosphate:D-glyceraldehyde-3-phosphate glycolaldehyde transferase, EC 2.2.1.1
   Glyceraldehyde3-phosphate + 6-O-phosphonato-beta-D-fructofuranose <=> D-Xylulose5-phosphate + D-Erythrose4-phosphate  (cytosol)
   Genes: MGYG000311145_3_31940_33859

8. sedoheptulose-7-phosphate:D-glyceraldehyde-3-phosphate glycolaldehydetransferase, EC 2.2.1.1
   Aminofructose 6-phosphate + alpha-D-Ribose 5-phosphate <=> Sedoheptulose7-phosphate + Iminoerythrose 4-phosphate  (cytosol)
   Genes: MGYG000311145_3_31940_33859

9. D-Sedoheptulose-7-phosphate:thiamin diphosphate glycolaldehydetransferase, EC 2.2.1.1
   Sedoheptulose7-phosphate + TPP <=> 2-(1,2-Dihydroxyethyl)-TPP + alpha-D-Ribose 5-phosphate  (cytosol)
   Genes: MGYG000311145_3_31940_33859